A KEGG organism pathway
Organism: Burkholderia mallei 2002734299 (Prokaryotes > Bacteria > Betaproteobacteria > Burkholderia)
Projected from a reference pathway through KEGG orthologs, so not all of it need apply to this organism.

Reactions
- Isopenicillin N <=> Penicillin N (R04147, EC 5.1.1.17). Catalysed by isopenicillin-N epimerase: BM45_4997.
- Penicillin => 6-Aminopenicillanate. Penicillin + H2O <=> Carboxylate + 6-Aminopenicillanate (R02170, EC 3.5.1.11). Catalysed by penicillin G amidase: BM45_1640, BM45_4641.
- Penicillin => Penicilloic acid. Penicillin + H2O <=> Penicilloic acid (R06363, EC 3.5.2.6). Catalysed by beta-lactamase class A: BM45_3324.

This pathway is Penicillin and cephalosporin biosynthesis - Burkholderia mallei 2002734299.
KEGG pathway bmab00311
Class: Metabolism > Biosynthesis of other secondary metabolites
